One subsystem of 480.269 (emmamglass/ProbioticsAndWomensHealth), a genome-scale metabolic model of Moraxella catarrhalis: 24 reactions and 24 genes.
The model file names no subsystems; reactions are grouped by the subsystem or pathway that their identifiers have in BiGG, VMH, KEGG or MetaCyc, so a group may be only a fragment of its pathway.
Identifiers like mcat:MC25239_01463 are KEGG genes, often of other species, which seem to stand in for this genome's matching genes.

1. D-Glycerate Dehydrogenase, EC 1.1.1.26, 1.1.1.29, 1.1.1.81
   Glycerate + NAD <-> Hydroxypyruvate + NADH + H+  (cytosol)
   Genes: mcat:MC25239_01463

2. Serine--Glyoxylate Aminotransferase, EC 2.6.1.45
   Glyoxalate + L-Serine <-> Glycine + Hydroxypyruvate  (cytosol)
   Genes: melm:C7H73_00375

3. Glycine Transaminase, EC 2.6.1.4, 2.6.1.44
   L-Glutamate + Glyoxalate <-> 2-Oxoglutarate + Glycine  (cytosol)
   Genes: melm:C7H73_00375

4. 3Php Transaminase, EC 2.6.1.52
   2-Oxoglutarate + phosphoserine <-> 3-Phosphonooxypyruvate + L-Glutamate  (cytosol)
   Genes: mct:MCR_1203

5. L-2,4-diaminobutyrate:2-oxoglutarate 4-aminotransferase, EC 2.6.1.-, 2.6.1.76
   L-Glutamate + L-Aspartate4-semialdehyde <-> L-2,4-Diaminobutyrate + 2-Oxoglutarate  (cytosol)
   Genes: mct:MCR_0359

6. L-2,4-diaminobutanoate carboxy-lyase, EC 4.1.1.86
   H+ + L-2,4-Diaminobutyrate -> CO2 + 1,3-Propanediamine  (cytosol)
   Genes: mct:MCR_0362

7. Phosphoglycerate Dehydrogenase, EC 1.1.1.95
   NAD + 3-Phosphoglycerate <-> NADH + H+ + 3-Phosphonooxypyruvate  (cytosol)
   Genes: mct:MCR_0259

8. Glycine-Cleavage Complex (Lipoylprotein), Mitochondrial, EC 1.4.4.2
   Glycine + H+ + Lipoylprotein <-> CO2 + S-Aminomethyldihydrolipoylprotein  (cytosol)
   Genes: mcs:DR90_638

9. S-Aminomethyldihydrolipoylprotein:(6S)-Tetrahydrofolate Aminomethyltransferase (Ammonia-Forming), EC 2.1.2.10
   S-Aminomethyldihydrolipoylprotein + Tetrahydrofolate <-> NH3 + 5-10-Methylenetetrahydrofolate + Dihydrolipolprotein  (cytosol)
   Genes: mcat:MC25239_01242

10. 5,10-Methylenetetrahydrofolate:glycine hydroxymethyltransferase, EC 2.1.2.1
   L-Serine + Tetrahydrofolate <-> H2O + Glycine + 5-10-Methylenetetrahydrofolate  (cytosol)
   Genes: mct:MCR_1625

11. dihydrolipoylprotein:NAD+ oxidoreductase, EC 1.8.1.4
   Dihydrolipolprotein + NAD <-> Lipoylprotein + NADH + H+  (cytosol)
   Genes: mct:MCR_0073 or lte:JMUB4039_0651

12. Serine--Pyruvate Aminotransferase, EC 2.6.1.51
   Pyruvate + L-Serine <-> L-Alanine + Hydroxypyruvate  (cytosol)
   Genes: melm:C7H73_00375

13. Homoserine Dehydrogenase, EC 1.1.1.3
   L-Homoserine + NAD <-> L-Aspartate4-semialdehyde + NADH + H+  (cytosol)
   Genes: mct:MCR_0488

14. Homoserine Dehydrogenase, EC 1.1.1.3
   NADP + L-Homoserine <-> NADPH + H+ + L-Aspartate4-semialdehyde  (cytosol)
   Genes: mct:MCR_0488

15. Aspartate-Semialdehyde Dehydrogenase, EC 1.2.1.11
   4-Phospho-L-aspartate + NADPH + H+ <-> NADP + Phosphate + L-Aspartate4-semialdehyde  (cytosol)
   Genes: mct:MCR_1241 or kci:CKCE_0405

16. ATP:L-homoserine O-phosphotransferase, EC 2.7.1.39
   ATP + L-Homoserine -> ADP + H+ + O-Phospho-L-homoserine  (cytosol)
   Genes: mct:MCR_1783

17. O-Phospho-L-homoserine phospho-lyase (adding water), EC 4.2.3.1, 4.2.99.2
   O-Phospho-L-homoserine + H2O -> L-Threonine + Phosphate  (cytosol)
   Genes: mct:MCR_1894

18. L-serine dehydratase, EC 4.3.1.19
   L-Threonine -> NH3 + 2-Oxobutyrate  (cytosol)
   Genes: mct:MCR_0732

19. L-O-Phosphoserine phosphohydrolase, EC 3.1.3.3
   phosphoserine + H2O -> L-Serine + Phosphate  (cytosol)
   Genes: mcat:MC25239_00437

20. L-Serine Ammonia-Lyase, EC 4.2.1.13, 4.3.1.17, 4.3.1.19
   L-Serine -> NH3 + Pyruvate  (cytosol)
   Genes: mcs:DR90_856 or mct:MCR_0732

21. Cdp-Diacylglycerol:L-Serine 3-Phosphatidyltransferase, EC 2.7.8.8
   L-Serine + CDP-diacylglycerol <-> CMP + H+ + ps_BS  (cytosol)
   Genes: mct:MCR_0301

22. Tryptophan Synthase, EC 4.2.1.20
   L-Serine + Indoleglycerol phosphate <-> H2O + L-Tryptophan + Glyceraldehyde3-phosphate  (cytosol)
   Genes: mcs:DR90_505 or mct:MCR_1426

23. R09800, EC 3.5.4.44
   Ectoine + H2O <-> (2S)-2-acetamido-4-aminobutanoate  (cytosol)
   Genes: nno:NONO_c26800

24. Aspartate Kinase, EC 2.7.2.4
   ATP + L-Aspartate <-> ADP + 4-Phospho-L-aspartate  (cytosol)
   Genes: mct:MCR_0584

Subsystem: Glycine, serine and threonine metabolism